One subsystem of AGORA 1.03 Bifidobacterium gallicum DSM 20093, a genome-scale metabolic model of Bifidobacterium gallicum DSM 20093: 18 reactions and 2 genes.

- L-alanyl-L-aspartate + H2O <-> L-alanine + L-aspartate(1-) in the cytosol. Hydrolysis of L-alanyl-L-aspartate, encoded by 561180.4.peg.480 or 561180.4.peg.926.
- L-alanyl-L-glutamine + H2O <-> L-alanine + L-glutamine in the cytosol. Hydrolysis of L-alanyl-L-glutamine, encoded by 561180.4.peg.480 or 561180.4.peg.926.
- L-alanyl-L-glutamate + H2O <-> L-alanine + L-glutamate(1-) in the cytosol. Hydrolysis of L-alanyl-L-glutamate, encoded by 561180.4.peg.480 or 561180.4.peg.926.
- L-alanylglycine + H2O <-> L-alanine + Glycine in the cytosol. Hydrolysis of L-alanylglycine, encoded by 561180.4.peg.480 or 561180.4.peg.926.
- L-alanyl-L-histidine + H2O <-> L-alanine + L-histidine in the cytosol. Hydrolysis of L-alanyl-L-histidine, encoded by 561180.4.peg.480 or 561180.4.peg.926.
- L-alanyl-L-leucine + H2O <-> L-alanine + L-leucine in the cytosol. Hydrolysis of L-alanyl-L-leucine, encoded by 561180.4.peg.480 or 561180.4.peg.926.
- L-alanyl-L-threonine + H2O <-> L-alanine + L-threonine in the cytosol. Hydrolysis of L-alanyl-L-threonine, encoded by 561180.4.peg.480 or 561180.4.peg.926.
- H2O + L-methionyl-L-alanine <-> L-alanine + L-methionine in the cytosol. Hydrolysis of L-methionyl-L-alanine, encoded by 561180.4.peg.480 or 561180.4.peg.926.
- Glycyl-L-methionine + H2O <-> Glycine + L-methionine in the cytosol. Hydrolysis of Glycyl-L-methionine, encoded by 561180.4.peg.480 or 561180.4.peg.926.
- Glycyl-L-asparagine + H2O <-> L-asparagine + Glycine in the cytosol. Hydrolysis of Glycyl-L-asparagine, encoded by 561180.4.peg.480 or 561180.4.peg.926.
- Glycyl-L-aspartate + H2O <-> L-aspartate(1-) + Glycine in the cytosol. Hydrolysis of Glycyl-L-aspartate, encoded by 561180.4.peg.480 or 561180.4.peg.926.
- Glycyl-L-glutamine + H2O <-> L-glutamine + Glycine in the cytosol. Hydrolysis of Glycyl-L-glutamine, encoded by 561180.4.peg.480 or 561180.4.peg.926.
- Glycyl-L-glutamate + H2O <-> L-glutamate(1-) + Glycine in the cytosol. Hydrolysis of Glycyl-L-glutamate, encoded by 561180.4.peg.480 or 561180.4.peg.926.
- Glycylleucine + H2O <-> Glycine + L-leucine in the cytosol. Hydrolysis of Glycylleucine (EC 3.4.11.2), encoded by 561180.4.peg.480 or 561180.4.peg.926.
- Glycylphenylalanine + H2O <-> Glycine + L-phenylalanine in the cytosol. Hydrolysis of Glycylphenylalanine (EC 3.4.11.2, 3.4.13), encoded by 561180.4.peg.480 or 561180.4.peg.926.
- Glycylproline + H2O <-> Glycine + L-proline in the cytosol. Hydrolysis of Prolylglycine (EC 3.4.13.18), encoded by 561180.4.peg.480 or 561180.4.peg.926.
- Glycyl-L-tyrosine + H2O <-> Glycine + L-tyrosine in the cytosol. Hydrolysis of Glycyl-L-tyrosine, encoded by 561180.4.peg.480 or 561180.4.peg.926.
- Gly-Cys + H2O -> L-cysteine + Glycine in the cytosol. Gly-Cys aminopeptidase, encoded by 561180.4.peg.480 or 561180.4.peg.926.

Subsystem: Peptide metabolism